Arginine and proline metabolism in Bacillus subtilis subsp. subtilis str. 168
Subsystem of TanH1_transposed_filled_constrained (YahyaFarooqi/AntiGEM), a genome-scale metabolic model of Bacillus subtilis subsp. subtilis str. 168. It holds 10 reactions and 15 genes.
The model file names no subsystems; reactions are grouped by the subsystem or pathway that their identifiers have in BiGG, VMH, KEGG or MetaCyc, so a group may be only a fragment of its pathway.

1. Acetylglutamate kinase (ACGK), EC 2.7.2.8
   N-Acetyl-L-glutamate + ATP -> N-Acetyl-L-glutamyl 5-phosphate + ADP  (cytosol)
   Genes: argB
   Rhea 14632, 14631; KEGG R02649; MetaNetX MNXR95256

2. N-acetyl-g-glutamyl-phosphate reductase (AGPR), EC 1.2.1.38
   N-Acetyl-L-glutamate 5-semialdehyde + NADP+ + Phosphate <-> N-Acetyl-L-glutamyl 5-phosphate + H+ + NADPH  (cytosol)
   Genes: argC
   Rhea 21590, 21591; KEGG R03443; MetaNetX MNXR95530

3. Acetylornithine transaminase (ACOTA), EC 2.6.1.11
   N2-Acetyl-L-ornithine + 2-Oxoglutarate <-> N-Acetyl-L-glutamate 5-semialdehyde + L-Glutamate  (cytosol)
   Genes: argD
   Rhea 18051, 18050; KEGG R02283; MetaNetX MNXR95388

4. Glutamate 5-kinase (GLU5K), EC 2.7.2.11
   ATP + L-Glutamate -> ADP + L-Glutamate 5-phosphate  (cytosol)
   Genes: proB or proJ
   Rhea 14878, 14880; KEGG R00239; MetaNetX MNXR100277

5. Glutamate-5-semialdehyde dehydrogenase (G5SD), EC 1.2.1.41
   L-Glutamate 5-phosphate + H+ + NADPH -> L-Glutamate 5-semialdehyde + NADP+ + Phosphate  (cytosol)
   Genes: proA
   Rhea 19541, 19543; KEGG R03313; MetaNetX MNXR99896

6. L-glutamate 5-semialdehyde dehydratase (spontaneous) (G5SADs)
   L-Glutamate 5-semialdehyde <-> 1-Pyrroline-5-carboxylate + H2O + H+  (cytosol)
   Rhea 28237, 28234; KEGG R03314; MetaNetX MNXR99897

7. Pyrroline-5-carboxylate reductase (P5CR), EC 1.5.1.2
   1-Pyrroline-5-carboxylate + 2 H+ + NADPH -> NADP+ + L-Proline  (cytosol)
   Genes: proCC or proH or proI
   Rhea 14111, 14112; KEGG R01251; MetaNetX MNXR102302

8. Argininosuccinate synthase (ARGSS), EC 6.3.4.5
   L-Aspartate + ATP + L-Citrulline <-> AMP + N(omega)-(L-Arginino)succinate + H+ + Diphosphate  (cytosol)
   Genes: argG
   Rhea 10933, 10935; KEGG R01954; MetaNetX MNXR138060

9. Argininosuccinate lyase (ARGSL), EC 4.3.2.1
   N(omega)-(L-Arginino)succinate <-> L-Arginine + Fumarate  (cytosol)
   Genes: argH
   Rhea 24021, 24020; KEGG R01086; MetaNetX MNXR138059

10. Carbamoyl-phosphate synthase (glutamine-hydrolysing) (CBPS), EC 6.3.5.5
   2 ATP + L-Glutamine + H2O + Bicarbonate -> 2 ADP + Carbamoyl phosphate + L-Glutamate + 2 H+ + Phosphate  (cytosol)
   Genes: (carA and carB) or (pyrAA and pyrAB)
   Rhea 18635, 18633; KEGG R00575; MetaNetX MNXR96485